One subsystem of filtered-Reactions.tbl (DriesClose/Validation-PaRMMoSaHN), a genome-scale metabolic model of an organism or community that the file does not name: 34 reactions and 16 genes.

1. Ethanol:NADP+ oxidoreductase, EC 1.1.1.2
   NADP + Ethanol <-> H+ + NADPH + Acetaldehyde  (cytosol)
   Genes: NOEMGP_01005 or NOEMGP_01010 or NOEMGP_06640

2. Glycerol:NADP+ oxidoreductase, EC 1.1.1.2
   NADP + Glycerol <-> H+ + NADPH + D-Glyceraldehyde  (cytosol)
   Genes: NOEMGP_01005 or NOEMGP_01010 or NOEMGP_06640

3. butanal:NAD+ oxidoreductase (CoA-acylating), EC 1.2.1.57
   NAD + CoA + Butanal <-> H+ + NADH + Butyryl-CoA  (cytosol)
   Genes: NOEMGP_11310 or NOEMGP_12045

4. butanal:NADP+ oxidoreductase (CoA-acylating), EC 1.2.1.57
   NADP + CoA + Butanal <-> H+ + NADPH + Butyryl-CoA  (cytosol)
   Genes: NOEMGP_11310 or NOEMGP_12045

5. butanoyl-CoA:acetyl-CoA C-butanoyltransferase, EC 2.3.1.9, 2.3.1.16
   Acetyl-CoA + Butyryl-CoA <-> CoA + 3-Oxohexanoyl-CoA  (cytosol)
   Genes: NOEMGP_10645 or NOEMGP_14215 or NOEMGP_15040

6. (S)-Hydroxyhexanoyl-CoA:NAD+ oxidoreductase, EC 1.1.1.35
   NAD + (S)-Hydroxyhexanoyl-CoA <-> H+ + NADH + 3-Oxohexanoyl-CoA  (cytosol)
   Genes: NOEMGP_10635

7. (S)-3-Hydroxybutanoyl-CoA:NAD+ oxidoreductase, EC 1.1.1.35
   NAD + (S)-3-Hydroxybutyryl-CoA <-> H+ + NADH + Acetoacetyl-CoA  (cytosol)
   Genes: NOEMGP_10635

8. Acetyl-CoA:acetyl-CoA C-acetyltransferase, EC 2.3.1.16, 2.3.1.9
   2 Acetyl-CoA <-> CoA + Acetoacetyl-CoA  (cytosol)
   Genes: NOEMGP_10645 or NOEMGP_14215 or NOEMGP_15040

9. indole-3-ethanol:NADP+ oxidoreductase, EC 1.1.1.2
   NADP + Tryptophol <-> H+ + NADPH + Indoleacetaldehyde  (cytosol)
   Genes: NOEMGP_01005 or NOEMGP_01010 or NOEMGP_06640

10. (S)-3-Hydroxybutanoyl-CoA hydro-lyase, EC 4.2.1.150
   (S)-3-Hydroxybutyryl-CoA <-> H2O + Crotonyl-CoA  (cytosol)
   Genes: NOEMGP_10675 or NOEMGP_14210 or NOEMGP_15035

11. (3R)-3-Hydroxybutanoyl-CoA hydro-lyase, EC 4.2.1.150
   (R)-3-Hydroxybutanoyl-CoA <-> H2O + Crotonyl-CoA  (cytosol)
   Genes: NOEMGP_10675 or NOEMGP_14210 or NOEMGP_15035

12. rxn03874, EC 4.2.1.150
   H+ + H2O + Crotonyl-CoA <-> 3-Hydroxybutanoyl-CoA  (cytosol)
   Genes: NOEMGP_10675 or NOEMGP_14210 or NOEMGP_15035

13. Butyryl-CoA dehydrogenase (Etf complex), EC 1.3.1.109
   2 NADH + Crotonyl-CoA + 2 Oxidizedferredoxin -> 2 NAD + Butyryl-CoA + 2 Reducedferredoxin  (cytosol)
   Genes: NOEMGP_09925 or NOEMGP_10620 or NOEMGP_10705

14. pyruvate ferredoxin oxidoreductase, EC 1.2.7.1, 1.2.7.2
   CO2 + H+ + Acetyl-CoA + 2 Reducedferredoxin <-> Pyruvate + CoA + 2 Oxidizedferredoxin  (cytosol)
   Genes: NOEMGP_03035

15. PDH2, EC 1.2.7.1, 1.2.7.2
   Pyruvate + 2 H+ + CoA + FMN -> CO2 + Acetyl-CoA + FMNH2  (cytosol)
   Genes: NOEMGP_03035

16. 2-oxobutanoate:ferredoxin 2-oxidoreductase (CoA-propionylating), EC 1.2.7.1, 1.2.7.2
   CoA + 2-Oxobutyrate + 2 Oxidizedferredoxin -> CO2 + H+ + Propionyl-CoA + 2 Reducedferredoxin  (cytosol)
   Genes: NOEMGP_03035

17. (S)-3-Hydroxyhexadecanoyl-CoA:NAD+ oxidoreductase, EC 1.1.1.35
   NAD + (S)-3-Hydroxyhexadecanoyl-CoA <-> H+ + NADH + 3-Oxopalmitoyl-CoA  (cytosol)
   Genes: NOEMGP_10635

18. (S)-3-Hydroxydodecanoyl-CoA:NAD+ oxidoreductase, EC 1.1.1.35
   NAD + (S)-3-Hydroxydodecanoyl-CoA <-> H+ + NADH + 3-Oxododecanoyl-CoA  (cytosol)
   Genes: NOEMGP_10635

19. (S)-Hydroxydecanoyl-CoA:NAD+ oxidoreductase, EC 1.1.1.35
   NAD + (S)-Hydroxydecanoyl-CoA <-> H+ + NADH + 3-Oxodecanoyl-CoA  (cytosol)
   Genes: NOEMGP_10635

20. (S)-Hydroxyoctanoyl-CoA:NAD+ oxidoreductase, EC 1.1.1.35
   NAD + (S)-Hydroxyoctanoyl-CoA <-> H+ + NADH + 3-Oxooctanoyl-CoA  (cytosol)
   Genes: NOEMGP_10635

21. 3alpha,7alpha,24-trihydroxy-5beta-cholestanoyl-CoA:NAD+ oxidoreductase, EC 1.1.1.35
   NAD + 3alpha,7alpha,24-Trihydroxy-5beta-cholestanoyl-CoA <-> H+ + NADH + 3alpha,7alpha-Dihydroxy-5beta-24-oxocholestanoyl-CoA  (cytosol)
   Genes: NOEMGP_10635

22. 3alpha,7alpha,12alpha,24-tetrahydroxy-5beta-cholestanoyl-CoA:NAD+ oxidoreductase, EC 1.1.1.35
   NAD + 3alpha,7alpha,12alpha,24-Tetrahydroxy-5beta-cholestanoyl-CoA <-> H+ + NADH + 3alpha,7alpha,12alpha-Trihydroxy-5beta-24-oxocholestanoyl-CoA  (cytosol)
   Genes: NOEMGP_10635

23. 3alpha,7alpha,12alpha,24-tetrahydroxy-5beta-cholestanoyl-CoA:NAD+ oxidoreductase, EC 1.1.1.35
   NAD + (24R,25R)-3alpha,7alpha,12alpha,24-Tetrahydroxy-5beta-cholestan-26- oyl-CoA <-> H+ + NADH + 3alpha,7alpha,12alpha-Trihydroxy-5beta-24-oxocholestanoyl-CoA  (cytosol)
   Genes: NOEMGP_10635

24. 6-Hydroxyhexanoate:NADP+ oxidoreductase, EC 1.1.1.2
   NADP + 6-Hydroxyhexanoate <-> H+ + NADPH + 6-Oxohexanoate  (cytosol)
   Genes: NOEMGP_01005 or NOEMGP_01010 or NOEMGP_06640

25. (3S)-3-Hydroxyacyl-CoA:NAD+ oxidoreductase, EC 1.1.1.35
   NAD + (Hydroxymethylphenyl)succinyl-CoA <-> H+ + NADH + Benzoylsuccinyl-CoA  (cytosol)
   Genes: NOEMGP_10635

26. (S)-3-hydroxyacyl-CoA:NAD+ oxidoreductase, EC 1.1.1.35
   H+ + NADH + 3-Oxoadipyl-CoA -> NAD + (3S)-3-Hydroxyadipyl-CoA  (cytosol)
   Genes: NOEMGP_10635

27. (3S)-3-Hydroxyacyl-CoA:NAD+ oxidoreductase, EC 1.1.1.35
   NAD + (S)-3-Hydroxyacyl-CoA <-> H+ + NADH + 3-Oxoacyl-CoA  (cytosol)
   Genes: NOEMGP_10635

28. (S)-3-Hydroxytetradecanoyl-CoA:NAD+ oxidoreductase, EC 1.1.1.35
   H+ + NADH + 3-Oxotetradecanoyl-CoA -> NAD + (S)-3-Hydroxytetradecanoyl-CoA  (cytosol)
   Genes: NOEMGP_10635

29. rxn07680, EC 1.1.1.35
   NAD + 3-Hydroxy-OPC8-CoA <-> H+ + NADH + 3-Oxo-OPC8-CoA  (cytosol)
   Genes: NOEMGP_10635

30. rxn07684, EC 1.1.1.35
   NAD + 3-Hydroxy-OPC6-CoA <-> H+ + NADH + 3-Oxo-OPC6-CoA  (cytosol)
   Genes: NOEMGP_10635

31. rxn07688, EC 1.1.1.35
   NAD + 3-Hydroxy-OPC4-CoA <-> H+ + NADH + 3-Oxo-OPC4-CoA  (cytosol)
   Genes: NOEMGP_10635

32. 3-hydroxy-5-methylhex-4-enoyl-CoA:NAD+ oxidoreductase, EC 1.1.1.35
   NAD + 3-Hydroxy-5-methylhex-4-enoyl-CoA <-> H+ + NADH + 5-Methyl-3-oxo-4-hexenoyl-CoA  (cytosol)
   Genes: NOEMGP_10635

33. 3-hydroxyacyl-CoA dehydrogenase (3-oxooctadecanoyl-CoA), EC 1.1.1.35
   NAD + (S)-3-Hydroxyoctadecanoyl-CoA -> H+ + NADH + 3-Oxostearoyl-CoA  (cytosol)
   Genes: NOEMGP_10635

34. 3-Hydroxy-2-methylpropanoate:NAD+ oxidoreductase, EC 1.1.1.35
   NAD + (2R)-3-hydroxy-2-methylpropanoate <-> H+ + NADH + (2S)-2-methyl-3-oxopropanoate  (cytosol)
   Genes: NOEMGP_10635

Subsystem: pyruvate fermentation to butanol I